Glycine, serine, alanine, and threonine metabolism in Escherichia coli KTE200
Subsystem of AGORA2 Escherichia coli KTE200, a genome-scale metabolic model of Escherichia coli KTE200, version 2.01. It holds 21 reactions and 37 genes.

- L-aspartate + ATP → 4-Phospho-L-aspartate + ADP in the cytosol. aspartate kinase, irreversible, encoded by 1181746.3.319.peg or 1181746.3.4445.peg or 1181746.3.4527.peg.
- L-Aspartate 4-semialdehyde + NADP+ + phosphate ⇌ 4-Phospho-L-aspartate + H+ + NADPH in the cytosol. aspartate-semialdehyde dehydrogenase (EC 1.2.1.11), encoded by 1181746.3.2922_2.peg or 1181746.3.3876_2.peg. MetaNetX MNXR832.
- Choline + NAD+ → betaine aldehyde + H+ + NADH in the cytosol. choline dehydrogenase (EC 1.1.1.-, 1.1.1.1), encoded by A15A_RS21265 or (A15A_RS01685 or A15A_RS14980 or WP_000645191.1 or A15A_RS15875 or WP_001058802.1 or WP_001362455.1 or A15A_RS05040 or A15A_RS21175). Rhea 33054; KEGG R08557; MetaNetX MNXR96697.
- betaine aldehyde + H2O + NAD+ → glycine betaine + 2 H+ + NADH in the cytosol. betaine-aldehyde dehydrogenase (EC 1.2.1.8), encoded by A15A_RS21260. Rhea 15308; KEGG R02565; MetaNetX MNXR96237.
- betaine aldehyde + H2O + NADP+ → glycine betaine + 2 H+ + NADPH in the cytosol. betaine-aldehyde dehydrogenase (EC 1.2.1.8), encoded by A15A_RS21260. Rhea 30070; KEGG R02566; MetaNetX MNXR96238.
- L-homoserine + NAD+ ⇌ L-Aspartate 4-semialdehyde + H+ + NADH in the cytosol. homoserine dehydrogenase (NADH) (EC 1.1.1.3), encoded by 1181746.3.319_1.peg or 1181746.3.4445_1.peg. MetaNetX MNXR3044.
- L-homoserine + NADP+ ⇌ L-Aspartate 4-semialdehyde + H+ + NADPH in the cytosol. homoserine dehydrogenase (NADPH) (EC 1.1.1.3), encoded by 1181746.3.319.peg or 1181746.3.4445.peg. MetaNetX MNXR3045.
- ATP + L-homoserine → ADP + H+ + O-phosphonato-L-homoserine(2-) in the cytosol. homoserine kinase (EC 2.7.1.39), encoded by 1181746.3.320_6.peg. Rhea 13988; KEGG R01771; MetaNetX MNXR100737.
- H2O + O-phosphonato-L-homoserine(2-) → phosphate + L-threonine in the cytosol. Threonine Synthase (EC 4.2.3.1), encoded by 1181746.3.321.peg. KEGG R01466; MetaNetX MNXR104846.
- L-threonine → Acetaldehyde + Glycine in the cytosol. Threonine aldolase, encoded by 1181746.3.1327.peg.
- Glycine + H+ + Lipoylprotein → S-Aminomethyldihydrolipoylprotein + CO2 in the cytosol. glycine-cleavage complex (EC 1.4.4.2), encoded by A15A_RS07440. MetaNetX MNXR55549.
- S-Aminomethyldihydrolipoylprotein + 5,6,7,8-Tetrahydrofolate → Dihydrolipolprotein + 5,10-Methylenetetrahydrofolate + Ammonium in the cytosol. glycine cleavage complex (EC 2.1.2.10), encoded by (A15A_RS07435 and A15A_RS07430) or (WP_001028614.1 or A15A_RS09740). MetaNetX MNXR82977.
- Dihydrolipolprotein + NAD+ → H+ + Lipoylprotein + NADH in the cytosol. glycine-cleavage complex (EC 1.8.1.4), encoded by A15A_RS22435 or (A15A_RS07435 and A15A_RS07440) or unknown genes and A15A_RS07435). MetaNetX MNXR2572.
- L-serine + 5,6,7,8-Tetrahydrofolate ⇌ Glycine + H2O + 5,10-Methylenetetrahydrofolate in the cytosol. Glycine Hydroxymethyltransferase, Reversible (EC 2.1.2.1), encoded by 1181746.3.3191.peg. Rhea 15484; KEGG R00945; MetaNetX MNXR100142.
- Acetyl-CoA + Glycine ⇌ L-2-amino-3-oxobutanoic acid + CoA in the cytosol. glycine C-acetyltransferase (EC 2.3.1.29), encoded by 1181746.3.4114_4.peg. MetaNetX MNXR69171.
- NAD+ + L-threonine → L-2-amino-3-oxobutanoic acid + H+ + NADH in the cytosol. L-threonine dehydrogenase (EC 1.1.1.103), encoded by 1181746.3.4113.peg. MetaNetX MNXR69968.
- L-threonine → 2-Oxobutanoate + Ammonium in the cytosol. L-Threonine Deaminase (EC 4.3.1.19), encoded by 1181746.3.4277_3.peg or 1181746.3.4982_2.peg. KEGG R00996; MetaNetX MNXR104714.
- H2O + H+ + O-Carbamoyl-L-serine ⇌ CO2 + 2 Ammonium + Pyruvate in the cytosol. O-carbamoyl-L-serine ammonia-lyase (decarboxylating; pyruvate-forming), encoded by WP_000624291.1 or WP_000626404.1.
- 3-phosphonatooxypyruvate(3-) + L-glutamate → 2-Oxoglutarate + O-Phospho-L-serine in the cytosol. Phosphoserine Transaminase (EC 2.6.1.52), encoded by 1181746.3.1363_2.peg. Rhea 14332; KEGG R04173; MetaNetX MNXR103225.
- H2O + O-Phospho-L-serine → phosphate + L-serine in the cytosol. Phosphoserine Phosphatase (L-Serine) (EC 3.1.3.3), encoded by 1181746.3.297_4.peg. Rhea 21211; KEGG R00582; MetaNetX MNXR103260.
- D-serine → Ammonium + Pyruvate in the cytosol. d_Serine deaminase (EC 4.3.1.18), encoded by WP_000426461.1 or A15A_RS10350. MetaNetX MNXR84189.